Purine catabolism in Bacteroides thetaiotaomicron dnLKV9
Subsystem of AGORA2 Bacteroides thetaiotaomicron dnLKV9, a genome-scale metabolic model of Bacteroides thetaiotaomicron dnLKV9, version 2.01. It holds 16 reactions and 20 genes.

reaction | equation | compartment | EC | gene rule | PMID
5AIZCDC: 5aizc decarboxylase | 5-amino-1-(5-phospho-D-ribosyl)imidazole-4-carboxylate + H+ → 5-amino-1-(5-phospho-D-ribosyl)imidazole + CO2 | cytosol | 4.1.1.21 | (unknown gene and C799_RS00385) or C799_RS00385 | -
5HISAH: 5-Hydroxyisourate amidohydrolase | 5-Hydroxyisourate + H2O ⇌ 5-Hydroxy-2-oxo-4-ureido-2,5-dihydro-1H-imidazole-5-carboxylate + H+ | cytosol | - | C799_RS14755 | -
ALLTNS: 2-oxo-4-hydroxy-4-carboxy-5-ureidoimidazoline decarboxylase | 5-Hydroxy-2-oxo-4-ureido-2,5-dihydro-1H-imidazole-5-carboxylate + H+ → Allantoin + CO2 | cytosol | 4.1.1.97 | WP_016267449.1 | -
ADNUC: adenosine hydrolase | Adenosine + H2O → Adenine + D-ribose | cytosol | 3.2.2.8 | C799_RS08015 or (WP_016268876.1 or C799_RS08145) | -
PUNP2: Purine-Nucleoside Phosphorylase (Deoxyadenosine) | 2-deoxyadenosine + phosphate ⇌ 2-Deoxy-D-ribose 1-phosphate + Adenine | cytosol | 2.4.2.1 | (C799_RS12915 or C799_RS02180) or FE838_RS22970 | -
PUNP4: Purine-Nucleoside Phosphorylase (Deoxyguanosine) | Deoxyguanosine + phosphate ⇌ 2-Deoxy-D-ribose 1-phosphate + Guanine | cytosol | 2.4.2.1, 2.4.2.4 | (C799_RS12915 or C799_RS02180) or FE838_RS22970 | -
PUNP6: Purine-Nucleoside Phosphorylase (Deoxyinosine) | Deoxyinosine + phosphate ⇌ 2-Deoxy-D-ribose 1-phosphate + Hypoxanthine | cytosol | 2.4.2.1, 2.4.2.4 | (C799_RS12915 or C799_RS02180) or FE838_RS22970 | -
PUNP5: Purine-Nucleoside Phosphorylase (Inosine) | Inosine + phosphate ⇌ Hypoxanthine + alpha-D-Ribose 1-phosphate | cytosol | 2.4.2.1, 2.4.2.15 | (C799_RS12915 or C799_RS02180) or FE838_RS22970 or WP_008767953.1 | -
PNSDOPRT: Purine nucleoside:orthophosphate ribosyltransferase | Nebularine + phosphate ⇌ Purine + alpha-D-Ribose 1-phosphate | cytosol | - | FE838_RS22970 | -
PUNP3: Purine-Nucleoside Phosphorylase (Guanosine) | Guanosine + phosphate ⇌ Guanine + alpha-D-Ribose 1-phosphate | cytosol | 2.4.2.1, 2.4.2.15 | (C799_RS12915 or C799_RS02180) or FE838_RS22970 or WP_008767953.1 | -
DPPT: dGTP:depurinated-DNA purine transferase | dGTP + Depurinated DNA + 4 H+ ⇌ Dna-Containing-Guanine + Deoxyribose triphosphate | cytosol | - | C799_RS00610 | -
NTD11: 5-Nucleotidase (IMP) | H2O + IMP → Inosine + phosphate | cytosol | 3.1.3.5, 3.1.3.99 | C799_RS15995 or C799_RS00570 or FE838_RS01715 or C799_RS00565 | -
UICH: 5-Ureido-4-imidazole carboxylate hydrolase | 5-Ureido-4-imidazole carboxylate + H2O + 2 H+ ⇌ 4-Amino-5-imidazolecarboxylic acid + CO2 + Ammonium | cytosol | - | C799_RS17610 | -
URDGLYAH: Ureidoglycine aminohydrolase | H2O + Ureidoglycine ⇌ Ammonium + (-)-Ureidoglycolate | cytosol | 3.5.3.26 | C799_RS17610 | -
XPPT: xanthine phosphoribosyltransferase | 5-Phospho-alpha-D-ribose 1-diphosphate + Xanthine → Diphosphate + Xanthosine 5-phosphate | cytosol | 2.4.2.22, 2.4.2.8 | 1235785.3.1570.peg | -
XPPTr: Xanthine phosphoribosyltransferase, reversible | Diphosphate + Xanthosine 5-phosphate ⇌ 5-Phospho-alpha-D-ribose 1-diphosphate + Xanthine | cytosol | 2.4.2.22, 2.4.2.8 | C799_RS12225 or (C799_RS15560 or WP_016267845.1) | -